One subsystem of 34062.3 (emmamglass/ProbioticsAndWomensHealth), a genome-scale metabolic model of Faucicola osloensis: 9 reactions and 11 genes.
The model file names no subsystems; reactions are grouped by the subsystem or pathway that their identifiers have in BiGG, VMH, KEGG or MetaCyc, so a group may be only a fragment of its pathway.
Gene identifiers with a prefix, such as mos:AXE82_04820, appear to be sequence matches in KEGG and can belong to other species.

reaction | equation | compartment | EC | gene rule | PMID
cis-2-Methyl-5-isopropylhexa-2,5-dienoyl-CoA hydro-lyase | cis-2-Methyl-5-isopropylhexa-2,5-dienoyl-CoA + H2O <=> 3-Hydroxy-2,6-dimethyl-5-methylene-heptanoyl-CoA | cytosol | 4.2.1.17 | mos:AXE82_04820 or mcht:MCHIJ_42380 or aqs:DKK66_17195 or pspg:AK823_06965 or mos:AXE82_04480 or mos:AXE82_04785 | -
trans-2-Methyl-5-isopropylhexa-2,5-dienoyl-CoA hydro-lyase | trans-2-Methyl-5-isopropylhexa-2,5-dienoyl-CoA + H2O <=> 3-Hydroxy-2,6-dimethyl-5-methylene-heptanoyl-CoA | cytosol | 4.2.1.17 | mos:AXE82_04820 or mcht:MCHIJ_42380 or aqs:DKK66_17195 or pspg:AK823_06965 or mos:AXE82_04480 or mos:AXE82_04785 | -
4-isopropenyl-7-methyloxepan-2-one lactonohydrolase | (4S,7R)-4-Isopropenyl-7-methyl-2-oxo-oxepanone + H2O => (3S)-6-Hydroxy-3-isopropenyl-heptanoate + H+ | cytosol | 3.1.1.83 | rmm:ROSMUCSMR3_01282 or lmoi:VV02_16325 | -
limonene,NADPH:oxygen oxidoreductase | (+)-Limonene + NADPH + O2 + H+ => Limonene oxide + H2O + NADP | cytosol | 1.14.13.107 | phb:HYN04_12230 | -
(S)-limonene,NADH:oxygen oxidoreductase | Limonene + NADH + O2 + H+ => (4S)-Limonene-1,2-epoxide + H2O + NAD | cytosol | 1.14.13.107 | phb:HYN04_12230 | -
Limonene 1,2-Monooxygenase | NADH + O2 + H+ + (+)-Limonene => H2O + NAD + Limonene oxide | cytosol | 1.14.13.107 | phb:HYN04_12230 | -
(S)-limonene,NADPH:oxygen oxidoreductase | NADPH + O2 + H+ + Limonene => H2O + NADP + (4S)-Limonene-1,2-epoxide | cytosol | 1.14.13.107 | phb:HYN04_12230 | -
Perillyl-alcohol:NAD+ oxidoreductase | Perillyl alcohol + NAD <=> Perillaldehyde + NADH + H+ | cytosol | 1.1.1.144 | ag:AAC25032 | -
Aldehyde:NAD+ oxidoreductase | H2O + NAD + Perillaldehyde <=> Perillic acid + NADH + 2 H+ | cytosol | 1.2.1.3 | bxe:Bxe_A0172 | -

Subsystem: Limonene and pinene degradation